GCA_000011065.1 (dienerlab/2026_strain_course): PWY-8017-2
Organism: an organism or community that the file does not name
16 reactions and 5 genes.

1. L-Aspartate:2-oxoglutarate aminotransferase (rxn00260_c0), EC 2.6.1.1, 2.6.1.57, 2.6.1.27
   2-Oxoglutarate + L-Aspartate ⇌ L-Glutamate + Oxaloacetate  (cytosol)
   Genes: AE015928_1_2474 or AE015928_1_3461 or AE015928_1_3813 or AE015928_1_754

2. L-Tryptophan:2-oxoglutarate aminotransferase (rxn00483_c0), EC 2.6.1.1, 2.6.1.57, 2.6.1.27
   2-Oxoglutarate + L-Tryptophan ⇌ L-Glutamate + Indolepyruvate  (cytosol)
   Genes: AE015928_1_2474 or AE015928_1_3461 or AE015928_1_3813 or AE015928_1_754

3. L-Phenylalanine:2-oxoglutarate aminotransferase (rxn00493_c0), EC 2.6.1.1, 2.6.1.57, 2.6.1.27
   2-Oxoglutarate + L-Phenylalanine ⇌ L-Glutamate + Phenylpyruvate  (cytosol)
   Genes: AE015928_1_2474 or AE015928_1_3461 or AE015928_1_3813 or AE015928_1_754

4. L-Tyrosine:2-oxoglutarate aminotransferase (rxn00527_c0), EC 2.6.1.1, 2.6.1.57, 2.6.1.27
   2-Oxoglutarate + L-Tyrosine ⇌ L-Glutamate + p-hydroxyphenylpyruvate  (cytosol)
   Genes: AE015928_1_2474 or AE015928_1_3461 or AE015928_1_3813 or AE015928_1_754

5. L-Cysteine:2-oxoglutarate aminotransferase (rxn00647_c0), EC 2.6.1.1, 2.6.1.57, 2.6.1.27
   2-Oxoglutarate + L-Cysteine ⇌ L-Glutamate + Mercaptopyruvate  (cytosol)
   Genes: AE015928_1_2474 or AE015928_1_3461 or AE015928_1_3813 or AE015928_1_754

6. L-Cysteate:2-oxoglutarate aminotransferase (rxn01757_c0), EC 2.6.1.1, 2.6.1.57, 2.6.1.27
   2-Oxoglutarate + L-Cysteate ⇌ L-Glutamate + 3-Sulfopyruvate  (cytosol)
   Genes: AE015928_1_2474 or AE015928_1_3461 or AE015928_1_3813 or AE015928_1_754

7. 3-Sulfino-L-alanine:2-oxoglutarate aminotransferase (rxn01906_c0), EC 2.6.1.1, 2.6.1.57, 2.6.1.27
   2-Oxoglutarate + 3-Sulfinoalanine ⇌ L-Glutamate + 3-Sulfinopyruvate  (cytosol)
   Genes: AE015928_1_2474 or AE015928_1_3461 or AE015928_1_3813 or AE015928_1_754

8. 5-Hydroxy-L-tryptophan:2-oxoglutarate aminotransferase (rxn01947_c0), EC 2.6.1.1, 2.6.1.57, 2.6.1.27
   2-Oxoglutarate + 5-Hydroxy-L-tryptophan ⇌ L-Glutamate + 5-Hydroxyindolepyruvate  (cytosol)
   Genes: AE015928_1_2474 or AE015928_1_3461 or AE015928_1_3813 or AE015928_1_754

9. L-erythro-4-Hydroxyglutamate:2-oxoglutarate aminotransferase (rxn15507_c0), EC 2.6.1.1, 2.6.1.57, 2.6.1.27
   2-Oxoglutarate + (2S,4R)-2-amino-4-hydroxypentanedioate ⇌ L-Glutamate + (2R)-2-hydroxy-4-oxopentanedioate  (cytosol)
   Genes: AE015928_1_2474 or AE015928_1_3461 or AE015928_1_3813 or AE015928_1_754

10. 4-hydroxyphenyllactate:NAD+ oxidoreductase (rxn02392_c0), EC 1.1.1.110
   NAD + HPL ⇌ H+ + NADH + p-hydroxyphenylpyruvate  (cytosol)
   Genes: AE015928_1_1612

11. (R)-3-(4-hydroxyphenyl)lactate:NAD+ 2-oxidoreductase (rxn02393_c0), EC 1.1.1.110
   NAD + (R)-3-(4-Hydroxyphenyl)lactate ⇌ H+ + NADH + p-hydroxyphenylpyruvate  (cytosol)
   Genes: AE015928_1_1612

12. 4-Hydroxyphenyllactate:NADP+ oxidoreductase (rxn02394_c0), EC 1.1.1.110
   NADP + HPL ⇌ H+ + NADPH + p-hydroxyphenylpyruvate  (cytosol)
   Genes: AE015928_1_1612

13. (R)-3-(4-hydroxyphenyl)lactate:NADP+ 2-oxidoreductase (rxn02395_c0), EC 1.1.1.110
   NADP + (R)-3-(4-Hydroxyphenyl)lactate ⇌ H+ + NADPH + p-hydroxyphenylpyruvate  (cytosol)
   Genes: AE015928_1_1612

14. Phenyllactate:NAD+ oxidoreductase (rxn00997_c0), EC 1.1.1.110
   NAD + PLCT ⇌ H+ + NADH + Phenylpyruvate  (cytosol)
   Genes: AE015928_1_1612

15. Phenyllactate:NADP+ oxidoreductase (rxn00998_c0), EC 1.1.1.110
   NADP + PLCT ⇌ H+ + NADPH + Phenylpyruvate  (cytosol)
   Genes: AE015928_1_1612

16. Indolelactate:NAD+ oxidoreductase (rxn01447_c0), EC 1.1.1.110
   NAD + Indolelactate ⇌ H+ + NADH + Indolepyruvate  (cytosol)
   Genes: AE015928_1_1612

Genes: AE015928_1_2474, AE015928_1_3461, AE015928_1_3813, AE015928_1_754, AE015928_1_1612